A KEGG organism pathway
Organism: Mesorhizobium japonicum MAFF 303099 (Prokaryotes > Bacteria > Alphaproteobacteria > Mesorhizobium) (part 2 of 9)
The steps and any description are KEGG's general ones. This genome's genes are matched to them by orthology.

## Reaction sequence 8
Step 11: Hydrogenobyrinate a,c diamide <=> Cob(II)yrinate a,c diamide. Hydrogenobyrinate a,c diamide + Cobalt ion + ATP + H2O <=> Cob(II)yrinate a,c diamide + Orthophosphate + ADP + H+ (R05227, EC 6.6.1.2). Catalysed by cobaltochelatase CobN: cobalamin synthesis protein (mlr1377); cobaltochelatase CobS: mll3563; cobaltochelatase CobT: mll3561.

## Reaction sequence 9
Step 1: 5-Phospho-alpha-D-ribose 1-diphosphate <=> 1-(5-Phospho-D-ribosyl)-ATP. 1-(5-Phospho-D-ribosyl)-ATP + Diphosphate <=> ATP + 5-Phospho-alpha-D-ribose 1-diphosphate (R01071, EC 2.4.2.17). Catalysed by ATP phosphoribosyltransferase: mlr6931; ATP phosphoribosyltransferase regulatory subunit: mlr6929.
Step 2: 1-(5-Phospho-D-ribosyl)-ATP <=> Phosphoribosyl-AMP. 1-(5-Phospho-D-ribosyl)-ATP + H2O <=> Phosphoribosyl-AMP + Diphosphate (R04035, EC 3.6.1.31). Catalysed by phosphoribosyl-ATP pyrophosphohydrolase: mlr5018.
Step 3: Phosphoribosyl-AMP <=> 5-(5-Phospho-D-ribosylaminoformimino)-1-(5-phosphoribosyl)-imidazole-4-carboxamide. Phosphoribosyl-AMP + H2O <=> 5-(5-Phospho-D-ribosylaminoformimino)-1-(5-phosphoribosyl)-imidazole-4-carboxamide (R04037, EC 3.5.4.19). Catalysed by phosphoribosyl-AMP cyclohydrolase: mlr0923.
Step 4: 5-(5-Phospho-D-ribosylaminoformimino)-1-(5-phosphoribosyl)-imidazole-4-carboxamide <=> N-(5'-Phospho-D-1'-ribulosylformimino)-5-amino-1-(5''-phospho-D-ribosyl)-4-imidazolecarboxamide (R04640, EC 5.3.1.16). Catalysed by phosphoribosylformimino-5-aminoimidazole carboxamide ribotide isomerase: mlr5014.
Step 5: N-(5'-Phospho-D-1'-ribulosylformimino)-5-amino-1-(5''-phospho-D-ribosyl)-4-imidazolecarboxamide <=> D-erythro-1-(Imidazol-4-yl)glycerol 3-phosphate. N-(5'-Phospho-D-1'-ribulosylformimino)-5-amino-1-(5''-phospho-D-ribosyl)-4-imidazolecarboxamide + L-Glutamine <=> D-erythro-1-(Imidazol-4-yl)glycerol 3-phosphate + 1-(5'-Phosphoribosyl)-5-amino-4-imidazolecarboxamide + L-Glutamate (R04558, EC 4.3.2.10). Catalysed by imidazole glycerol-phosphate synthase subunit HisF: mlr5016; imidazole glycerol-phosphate synthase subunit HisH: mlr5011.
Step 6: D-erythro-1-(Imidazol-4-yl)glycerol 3-phosphate <=> 3-(Imidazol-4-yl)-2-oxopropyl phosphate. D-erythro-1-(Imidazol-4-yl)glycerol 3-phosphate <=> 3-(Imidazol-4-yl)-2-oxopropyl phosphate + H2O (R03457, EC 4.2.1.19). Catalysed by imidazoleglycerol-phosphate dehydratase: mlr5008.
Step 7: 3-(Imidazol-4-yl)-2-oxopropyl phosphate <=> L-Histidinol phosphate. L-Histidinol phosphate + 2-Oxoglutarate <=> 3-(Imidazol-4-yl)-2-oxopropyl phosphate + L-Glutamate (R03243, EC 2.6.1.9). Catalysed by histidinol-phosphate aminotransferase: mll3536, histidinol-phosphate aminotransferase (mll7105), mll7737, mlr5786.
Step 8: L-Histidinol phosphate <=> L-Histidinol. L-Histidinol phosphate + H2O <=> L-Histidinol + Orthophosphate (R03013, EC 3.1.3.15). Catalysed by histidinol-phosphatase: mll3039.
Step 9: L-Histidinol <=> L-Histidinal. L-Histidinol + NAD+ <=> L-Histidinal + NADH + H+ (R03012, EC 1.1.1.23). Catalysed by histidinol dehydrogenase: mll6456, histidinol dehydrogenase (mlr7107).
Step 10: L-Histidinal <=> L-Histidine. L-Histidinal + H2O + NAD+ <=> L-Histidine + NADH + H+ (R01163, EC 1.1.1.23). Catalysed by histidinol dehydrogenase: mll6456, histidinol dehydrogenase.

## Reaction sequence 10
Step 1: L-Aspartate <=> 4-Phospho-L-aspartate. ATP + L-Aspartate <=> ADP + 4-Phospho-L-aspartate (R00480, EC 2.7.2.4). Catalysed by aspartate kinase: mll3437.
Step 2: 4-Phospho-L-aspartate <=> L-Aspartate 4-semialdehyde. L-Aspartate 4-semialdehyde + Orthophosphate + NADP+ <=> 4-Phospho-L-aspartate + NADPH + H+ (R02291, EC 1.2.1.11). Catalysed by aspartate-semialdehyde dehydrogenase: mll4392.
Step 3: L-Aspartate 4-semialdehyde <=> (2S,4S)-4-Hydroxy-2,3,4,5-tetrahydrodipicolinate. L-Aspartate 4-semialdehyde + Pyruvate <=> (2S,4S)-4-Hydroxy-2,3,4,5-tetrahydrodipicolinate + H2O (R10147, EC 4.3.3.7). Catalysed by 4-hydroxy-tetrahydrodipicolinate synthase: mll1010, mll6376, mlr7746.
Step 4: (2S,4S)-4-Hydroxy-2,3,4,5-tetrahydrodipicolinate <=> 2,3,4,5-Tetrahydrodipicolinate. 2,3,4,5-Tetrahydrodipicolinate + NAD+ + H2O <=> (2S,4S)-4-Hydroxy-2,3,4,5-tetrahydrodipicolinate + NADH + H+ (R04198, EC 1.17.1.8). Catalysed by 4-hydroxy-tetrahydrodipicolinate reductase: mlr4642, mlr7948. Alternatively: 2,3,4,5-Tetrahydrodipicolinate + NADP+ + H2O <=> (2S,4S)-4-Hydroxy-2,3,4,5-tetrahydrodipicolinate + NADPH + H+ (R04199, EC 1.17.1.8). Catalysed by 4-hydroxy-tetrahydrodipicolinate reductase: mlr4642, mlr7948.
Step 5: 2,3,4,5-Tetrahydrodipicolinate <=> N-Succinyl-2-L-amino-6-oxoheptanedioate. Succinyl-CoA + 2,3,4,5-Tetrahydrodipicolinate + H2O <=> CoA + N-Succinyl-2-L-amino-6-oxoheptanedioate (R04365, EC 2.3.1.117). Catalysed by 2,3,4,5-tetrahydropyridine-2,6-dicarboxylate N-succinyltransferase: mlr4843.
Step 6: N-Succinyl-2-L-amino-6-oxoheptanedioate <=> N-Succinyl-LL-2,6-diaminoheptanedioate. N-Succinyl-LL-2,6-diaminoheptanedioate + 2-Oxoglutarate <=> N-Succinyl-2-L-amino-6-oxoheptanedioate + L-Glutamate (R04475, EC 2.6.1.17). Catalysed by acetylornithine/N-succinyldiaminopimelate aminotransferase: mlr5646.
Step 7: N-Succinyl-LL-2,6-diaminoheptanedioate <=> LL-2,6-Diaminoheptanedioate. N-Succinyl-LL-2,6-diaminoheptanedioate + H2O <=> Succinate + LL-2,6-Diaminoheptanedioate (R02734, EC 3.5.1.18). Catalysed by succinyl-diaminopimelate desuccinylase: mlr1185, mlr4849.
Step 8: LL-2,6-Diaminoheptanedioate <=> meso-2,6-Diaminoheptanedioate (R02735, EC 5.1.1.7). Catalysed by diaminopimelate epimerase: mlr4318.
Step 9: meso-2,6-Diaminoheptanedioate <=> L-Lysine. meso-2,6-Diaminoheptanedioate <=> L-Lysine + CO2 (R00451, EC 4.1.1.20). Catalysed by diaminopimelate decarboxylase: mlr3508.

## Reaction sequence 11
Step 1: Oxaloacetate <=> Phosphoenolpyruvate. ATP + Oxaloacetate <=> ADP + Phosphoenolpyruvate + CO2 (R00341, EC 4.1.1.49). Catalysed by phosphoenolpyruvate carboxykinase (ATP): mlr5096.
Step 2: Phosphoenolpyruvate <=> 2-Phospho-D-glycerate. Reaction R00658 (mlr0378), as in step 9 of reaction sequence 7.
Step 3: 2-Phospho-D-glycerate <=> 3-Phospho-D-glycerate. Reaction R01518 (mlr4643), as in step 8 of reaction sequence 7.
Step 4: 3-Phospho-D-glycerate <=> 3-Phospho-D-glyceroyl phosphate. Reaction R01512 (mlr3753), as in step 7 of reaction sequence 7.
Step 5: 3-Phospho-D-glyceroyl phosphate <=> D-Glyceraldehyde 3-phosphate. Reaction R01061 (mlr3750), as in step 6 of reaction sequence 7.
Step 6: D-Glyceraldehyde 3-phosphate <=> Glycerone phosphate. Reaction R01015 (mll0610), as in step 5 of reaction sequence 7.
Step 7: Glycerone phosphate + D-Glyceraldehyde 3-phosphate <=> D-Fructose 1,6-bisphosphate. Reaction R01068 (mlr3754, mll7273, mlr7221), as in step 4 of reaction sequence 7.
Step 8: D-Fructose 1,6-bisphosphate <=> D-Fructose 6-phosphate. D-Fructose 1,6-bisphosphate + H2O <=> D-Fructose 6-phosphate + Orthophosphate (R00762, EC 3.1.3.11). Catalysed by fructose-1,6-bisphosphatase II / sedoheptulose-1,7-bisphosphatase: mll0929.

## Reaction sequence 12
Step 1: GTP <=> Formamidopyrimidine nucleoside triphosphate. Reaction R00428 (mlr0922), as in step 1 of reaction sequence 2.
Step 2: Formamidopyrimidine nucleoside triphosphate <=> 2,5-Diaminopyrimidine nucleoside triphosphate. Reaction R05046 (mlr0922), as in step 2 of reaction sequence 2.
Step 3: 2,5-Diaminopyrimidine nucleoside triphosphate <=> 2,5-Diamino-6-(5'-triphosphoryl-3',4'-trihydroxy-2'-oxopentyl)-amino-4-oxopyrimidine. Reaction R05048 (mlr0922), as in step 3 of reaction sequence 2.
Step 4: 2,5-Diamino-6-(5'-triphosphoryl-3',4'-trihydroxy-2'-oxopentyl)-amino-4-oxopyrimidine <=> 7,8-Dihydroneopterin 3'-triphosphate. Reaction R04639 (mlr0922), as in step 4 of reaction sequence 2.
Step 5: 7,8-Dihydroneopterin 3'-triphosphate <=> 6-Carboxy-5,6,7,8-tetrahydropterin. 7,8-Dihydroneopterin 3'-triphosphate + H2O <=> 6-Carboxy-5,6,7,8-tetrahydropterin + Acetaldehyde + Triphosphate (R09959, EC 4.1.2.50). Catalysed by 6-pyruvoyltetrahydropterin/6-carboxytetrahydropterin synthase: mll5797, mll8751.
Step 6: 6-Carboxy-5,6,7,8-tetrahydropterin <=> 7-Carboxy-7-carbaguanine. 6-Carboxy-5,6,7,8-tetrahydropterin <=> 7-Carboxy-7-carbaguanine + Ammonia (R10002, EC 4.3.99.3). Catalysed by 7-carboxy-7-deazaguanine synthase: mll5796, msl8680.
Step 7: 7-Carboxy-7-carbaguanine <=> 7-Cyano-7-carbaguanine. 2 ATP + Ammonia + 7-Carboxy-7-carbaguanine <=> 2 AMP + 2 Diphosphate + 7-Cyano-7-carbaguanine (R09978, EC 6.3.4.20). Catalysed by 7-cyano-7-deazaguanine synthase: succinoglycan biosynthesis regulator (mll5798), mll5936, mll6423.
Step 8: 7-Cyano-7-carbaguanine <=> 7-Aminomethyl-7-carbaguanine. 7-Aminomethyl-7-carbaguanine + 2 NADP+ <=> 7-Cyano-7-carbaguanine + 2 NADPH + 2 H+ (R07605, EC 1.7.1.13). Catalysed by 7-cyano-7-deazaguanine reductase: mll8291.

## Reaction sequence 13
Step 1: Phosphoenolpyruvate + D-Erythrose 4-phosphate <=> 2-Dehydro-3-deoxy-D-arabino-heptonate 7-phosphate. Phosphoenolpyruvate + D-Erythrose 4-phosphate + H2O <=> 2-Dehydro-3-deoxy-D-arabino-heptonate 7-phosphate + Orthophosphate (R01826, EC 2.5.1.54). Catalysed by 3-deoxy-7-phosphoheptulonate synthase: mll0826, mll4988.
Step 2: 2-Dehydro-3-deoxy-D-arabino-heptonate 7-phosphate <=> 3-Dehydroquinate. 2-Dehydro-3-deoxy-D-arabino-heptonate 7-phosphate <=> 3-Dehydroquinate + Orthophosphate (R03083, EC 4.2.3.4). Catalysed by 3-dehydroquinate synthase: mll3571.
Step 3: 3-Dehydroquinate <=> 3-Dehydroshikimate. 3-Dehydroquinate <=> 3-Dehydroshikimate + H2O (R03084, EC 4.2.1.10). Catalysed by 3-dehydroquinate dehydratase II: mll0207.
Step 4: 3-Dehydroshikimate <=> Shikimate. Shikimate + NADP+ <=> 3-Dehydroshikimate + NADPH + H+ (R02413, EC 1.1.1.25). Catalysed by shikimate dehydrogenase: mlr4492.
Step 5: Shikimate <=> Shikimate 3-phosphate. ATP + Shikimate <=> ADP + Shikimate 3-phosphate (R02412, EC 2.7.1.71). Catalysed by shikimate kinase: mll3573.
Step 6: Shikimate 3-phosphate <=> 5-O-(1-Carboxyvinyl)-3-phosphoshikimate. Phosphoenolpyruvate + Shikimate 3-phosphate <=> Orthophosphate + 5-O-(1-Carboxyvinyl)-3-phosphoshikimate (R03460, EC 2.5.1.19). Catalysed by 3-phosphoshikimate 1-carboxyvinyltransferase: mll5213.
Step 7: 5-O-(1-Carboxyvinyl)-3-phosphoshikimate <=> Chorismate. 5-O-(1-Carboxyvinyl)-3-phosphoshikimate <=> Chorismate + Orthophosphate (R01714, EC 4.2.3.5). Catalysed by chorismate synthase: mlr7461.

## Reaction sequence 14 (genes listed for only part of it)
Step 1: Acetyl-CoA + Oxaloacetate <=> Citrate. Reaction R00351 (citrate synthase, mlr0629, mlr3843), as in step 1 of reaction sequence 4.
Step 2: Citrate <=> cis-Aconitate. Reaction R01325 (mlr4335), as in step 2 of reaction sequence 4.
Step 3: cis-Aconitate <=> Isocitrate. Reaction R01900 (mlr4335), as in step 2 of reaction sequence 4.
Step 4: Isocitrate <=> Glyoxylate. Isocitrate <=> Succinate + Glyoxylate (R00479, EC 4.1.3.1). Catalysed by isocitrate/methylisocitrate lyase: mll6527.
Step 5: Acetyl-CoA + Glyoxylate <=> (S)-Malate. (S)-Malate + CoA <=> Acetyl-CoA + H2O + Glyoxylate (R00472, EC 2.3.3.9). Catalysed by malate synthase: mlr4664. Alternatively: L-Malyl-CoA <=> Acetyl-CoA + Glyoxylate (R00473, EC 4.1.3.24). Catalysed by malyl-CoA/(S)-citramalyl-CoA lyase: mlr1323. Then: L-Malyl-CoA + H2O <=> (S)-Malate + CoA (R10612). No gene is listed for this reaction.
Step 6: (S)-Malate <=> Oxaloacetate. Reaction R00342 (mll4308), as in step 10 of reaction sequence 4.

## Reaction sequence 15
Step 1: D-Fructose 6-phosphate <=> D-Glucosamine 6-phosphate. L-Glutamine + D-Fructose 6-phosphate <=> L-Glutamate + D-Glucosamine 6-phosphate (R00768, EC 2.6.1.16). Catalysed by glutamine---fructose-6-phosphate transaminase (isomerizing): mll0833, mll4767, mlr6386, mlr6774.
Step 2: D-Glucosamine 6-phosphate <=> alpha-D-Glucosamine 1-phosphate. alpha-D-Glucosamine 1-phosphate <=> D-Glucosamine 6-phosphate (R02060, EC 5.4.2.10). Catalysed by phosphoglucosamine mutase: mll3879.
Step 3: alpha-D-Glucosamine 1-phosphate <=> N-Acetyl-alpha-D-glucosamine 1-phosphate. Acetyl-CoA + alpha-D-Glucosamine 1-phosphate <=> CoA + N-Acetyl-alpha-D-glucosamine 1-phosphate (R05332, EC 2.3.1.157). Catalysed by bifunctional UDP-N-acetylglucosamine pyrophosphorylase / glucosamine-1-phosphate N-acetyltransferase: mll0836.
Step 4: N-Acetyl-alpha-D-glucosamine 1-phosphate <=> UDP-N-acetyl-alpha-D-glucosamine. UTP + N-Acetyl-alpha-D-glucosamine 1-phosphate <=> Diphosphate + UDP-N-acetyl-alpha-D-glucosamine (R00416, EC 2.7.7.23). Catalysed by bifunctional UDP-N-acetylglucosamine pyrophosphorylase / glucosamine-1-phosphate N-acetyltransferase: mll0836.
Step 5: UDP-N-acetyl-alpha-D-glucosamine <=> UDP-N-acetyl-3-(1-carboxyvinyl)-D-glucosamine. Phosphoenolpyruvate + UDP-N-acetyl-alpha-D-glucosamine <=> UDP-N-acetyl-3-(1-carboxyvinyl)-D-glucosamine + Orthophosphate (R00660, EC 2.5.1.7). Catalysed by UDP-N-acetylglucosamine 1-carboxyvinyltransferase: mll6459, mll7251.
Step 6: UDP-N-acetyl-3-(1-carboxyvinyl)-D-glucosamine <=> UDP-N-acetylmuramate. UDP-N-acetylmuramate + NAD+ <=> UDP-N-acetyl-3-(1-carboxyvinyl)-D-glucosamine + NADH + H+ (R03191, EC 1.3.1.98). Catalysed by UDP-N-acetylmuramate dehydrogenase: mll1552. Alternatively: UDP-N-acetylmuramate + NADP+ <=> UDP-N-acetyl-3-(1-carboxyvinyl)-D-glucosamine + NADPH + H+ (R03192, EC 1.3.1.98). Catalysed by UDP-N-acetylmuramate dehydrogenase: mll1552.

## Reaction sequence 16
Step 1: Chorismate <=> Anthranilate. Chorismate + Ammonia <=> Anthranilate + Pyruvate + H2O (R00985, EC 4.1.3.27). Catalysed by anthranilate synthase: mlr2774. Alternatively: Chorismate + L-Glutamine <=> Anthranilate + Pyruvate + L-Glutamate (R00986, EC 4.1.3.27). Catalysed by anthranilate synthase: mlr2774.
Step 2: Anthranilate <=> N-(5-Phospho-D-ribosyl)anthranilate. N-(5-Phospho-D-ribosyl)anthranilate + Diphosphate <=> Anthranilate + 5-Phospho-alpha-D-ribose 1-diphosphate (R01073, EC 2.4.2.18). Catalysed by anthranilate phosphoribosyltransferase: mlr0614.
Step 3: N-(5-Phospho-D-ribosyl)anthranilate <=> 1-(2-Carboxyphenylamino)-1-deoxy-D-ribulose 5-phosphate (R03509, EC 5.3.1.24). Catalysed by phosphoribosylanthranilate isomerase: mlr5070.
Step 4: 1-(2-Carboxyphenylamino)-1-deoxy-D-ribulose 5-phosphate <=> Indoleglycerol phosphate. 1-(2-Carboxyphenylamino)-1-deoxy-D-ribulose 5-phosphate <=> Indoleglycerol phosphate + CO2 + H2O (R03508, EC 4.1.1.48). Catalysed by indole-3-glycerol phosphate synthase: mlr0615.
Step 5: Indoleglycerol phosphate <=> L-Tryptophan. L-Serine + Indoleglycerol phosphate <=> L-Tryptophan + D-Glyceraldehyde 3-phosphate + H2O (R02722, EC 4.2.1.20). Catalysed by tryptophan synthase alpha chain: mlr5073; tryptophan synthase beta chain: mlr5071.

## Reaction sequence 17
Step 1: L-Glutamate <=> N-Acetyl-L-glutamate. Acetyl-CoA + L-Glutamate <=> CoA + N-Acetyl-L-glutamate (R00259, EC 2.3.1.1). Catalysed by glutamate N-acetyltransferase / amino-acid N-acetyltransferase: mll3461.
Step 2: N-Acetyl-L-glutamate <=> N-Acetyl-L-glutamate 5-phosphate. ATP + N-Acetyl-L-glutamate <=> ADP + N-Acetyl-L-glutamate 5-phosphate (R02649, EC 2.7.2.8). Catalysed by acetylglutamate kinase: mlr4826.
Step 3: N-Acetyl-L-glutamate 5-phosphate <=> N-Acetyl-L-glutamate 5-semialdehyde. N-Acetyl-L-glutamate 5-semialdehyde + Orthophosphate + NADP+ <=> N-Acetyl-L-glutamate 5-phosphate + NADPH + H+ (R03443, EC 1.2.1.38). Catalysed by N-acetyl-gamma-glutamyl-phosphate reductase: mll8452.
Step 4: N-Acetyl-L-glutamate 5-semialdehyde <=> N-Acetylornithine. N-Acetylornithine + 2-Oxoglutarate <=> N-Acetyl-L-glutamate 5-semialdehyde + L-Glutamate (R02283, EC 2.6.1.11). Catalysed by acetylornithine/N-succinyldiaminopimelate aminotransferase: mlr5646.
Step 5: N-Acetylornithine <=> L-Ornithine. N-Acetylornithine + H2O <=> Acetate + L-Ornithine (R00669, EC 3.5.1.16). Catalysed by acetylornithine deacetylase: mll7049, mlr7167. Alternatively: N-Acetylornithine + L-Glutamate <=> L-Ornithine + N-Acetyl-L-glutamate (R02282, EC 2.3.1.35). Catalysed by glutamate N-acetyltransferase / amino-acid N-acetyltransferase: mll3461.

## Reaction sequence 18
Step 1: Uracil <=> 5,6-Dihydrouracil. 5,6-Dihydrouracil + NAD+ <=> Uracil + NADH + H+ (R00977, EC 1.3.1.1). Catalysed by dihydropyrimidine dehydrogenase (NAD+) subunit PreT: mll1646; dihydropyrimidine dehydrogenase (NAD+) subunit PreA: mll1643.
Step 2: 5,6-Dihydrouracil <=> 3-Ureidopropionate. 5,6-Dihydrouracil + H2O <=> 3-Ureidopropionate (R02269, EC 3.5.2.2). Catalysed by dihydropyrimidinase: mll1629.
Step 3: 3-Ureidopropionate <=> beta-Alanine. 3-Ureidopropionate + H2O <=> beta-Alanine + CO2 + Ammonia (R00905, EC 3.5.1.6). Catalysed by beta-ureidopropionase / N-carbamoyl-L-amino-acid hydrolase: mll1631, mlr7938.
Step 4: New starting compound: Thymine <=> (R)-5,6-Dihydrothymine. (R)-5,6-Dihydrothymine + NAD+ <=> Thymine + NADH + H+ (R11026, EC 1.3.1.1). Catalysed by dihydropyrimidine dehydrogenase (NAD+) subunit PreT: mll1646; dihydropyrimidine dehydrogenase (NAD+) subunit PreA: mll1643.
Step 5: (R)-5,6-Dihydrothymine <=> (R)-3-Ureidoisobutyrate. (R)-5,6-Dihydrothymine + H2O <=> (R)-3-Ureidoisobutyrate (R03055, EC 3.5.2.2). Catalysed by dihydropyrimidinase: mll1629.
Step 6: (R)-3-Ureidoisobutyrate <=> (R)-3-Amino-2-methylpropanoate. (R)-3-Ureidoisobutyrate + H2O <=> (R)-3-Amino-2-methylpropanoate + CO2 + Ammonia (R04666, EC 3.5.1.6). Catalysed by beta-ureidopropionase / N-carbamoyl-L-amino-acid hydrolase: mll1631, mlr7938.

## Reaction sequence 19
Step 1: L-Aspartate <=> 4-Phospho-L-aspartate. Reaction R00480 (mll3437), as in step 1 of reaction sequence 10.
Step 2: 4-Phospho-L-aspartate <=> L-Aspartate 4-semialdehyde. Reaction R02291 (mll4392), as in step 2 of reaction sequence 10.
Step 3: L-Aspartate 4-semialdehyde <=> L-Homoserine. L-Homoserine + NAD+ <=> L-Aspartate 4-semialdehyde + NADH + H+ (R01773, EC 1.1.1.3). Catalysed by homoserine dehydrogenase: mll0934. Alternatively: L-Homoserine + NADP+ <=> L-Aspartate 4-semialdehyde + NADPH + H+ (R01775, EC 1.1.1.3). Catalysed by homoserine dehydrogenase: mll0934.
Step 4: L-Homoserine <=> O-Phospho-L-homoserine. ATP + L-Homoserine <=> ADP + O-Phospho-L-homoserine (R01771, EC 2.7.1.39). Catalysed by homoserine kinase type II: mlr7503.
Step 5: O-Phospho-L-homoserine <=> L-Threonine. O-Phospho-L-homoserine + H2O <=> L-Threonine + Orthophosphate (R01466, EC 4.2.3.1). Catalysed by threonine synthase: mll7517, mll9542.

## Reaction sequence 20
Step 1: Betaine <=> N,N-Dimethylglycine. Betaine + NADH + H+ + Oxygen <=> N,N-Dimethylglycine + NAD+ + Formaldehyde + H2O (R13016, EC 1.14.13.251). Catalysed by glycine betaine monooxygenase A: mll5101; glycine betaine monooxygenase B: mll5100.
Step 2: N,N-Dimethylglycine <=> Sarcosine. N,N-Dimethylglycine + Tetrahydrofolate + Electron-transferring flavoprotein <=> Sarcosine + 5,10-Methylenetetrahydrofolate + Reduced electron-transferring flavoprotein (R01565, EC 1.5.8.4). Catalysed by dimethylglycine dehydrogenase: mll1517, mll1653, mll2449, mlr1213, mlr1280.
Step 3: Sarcosine <=> Glycine. Sarcosine + H2O + Oxygen <=> Glycine + Formaldehyde + Hydrogen peroxide (R00610, EC 1.5.3.1). Catalysed by sarcosine oxidase, subunit alpha: mll3108, mll5230; sarcosine oxidase, subunit beta: mll3111, mll5232; sarcosine oxidase, subunit delta: msl3109, msl5231; sarcosine oxidase, subunit gamma: mll3107, mll5229. Alternatively: Sarcosine + Tetrahydrofolate + Oxygen <=> Glycine + 5,10-Methylenetetrahydrofolate + Hydrogen peroxide (R12967, EC 1.5.3.24). Catalysed by sarcosine oxidase, subunit alpha: mll3108, mll5230; sarcosine oxidase, subunit beta: mll3111, mll5232; sarcosine oxidase, subunit delta: msl3109, msl5231; sarcosine oxidase, subunit gamma: mll3107, mll5229.
Step 4: Glycine <=> L-Serine. 5,10-Methylenetetrahydrofolate + Glycine + H2O <=> Tetrahydrofolate + L-Serine (R00945, EC 2.1.2.1). Catalysed by glycine hydroxymethyltransferase: mlr6114, mlr8400.
Step 5: L-Serine <=> Pyruvate. L-Serine <=> Pyruvate + Ammonia (R00220, EC 4.3.1.17, 4.3.1.19). Catalysed by L-serine dehydratase: mll0670; threonine dehydratase: mll4597, mll7611, mlr0162, similar to threonine dehydratase (mlr3510), mlr7138.

## Reaction sequence 21 (genes listed for only part of it)
Step 1: AMP <=> IMP. Reaction R00181. No gene is listed for this step.
Step 2: IMP <=> Inosine. IMP + H2O <=> Inosine + Orthophosphate (R01126, EC 3.1.3.5). Catalysed by 5'/3'-nucleotidase: survival protein (mll1080); 5'-nucleotidase / UDP-sugar diphosphatase: mlr3017.
Step 3: From the substrate of step 1: AMP <=> Adenosine. AMP + H2O <=> Adenosine + Orthophosphate (R00183, EC 3.1.3.5). Catalysed by 5'/3'-nucleotidase: survival protein; 5'-nucleotidase / UDP-sugar diphosphatase: mlr3017.
Step 4: Adenosine <=> Inosine. Adenosine + H2O <=> Inosine + Ammonia (R01560, EC 3.5.4.4). Catalysed by adenosine deaminase: mll3163; purine-nucleoside/S-methyl-5'-thioadenosine phosphorylase / adenosine deaminase: mlr2681.
Step 5: Inosine <=> Hypoxanthine. Inosine + Orthophosphate <=> Hypoxanthine + alpha-D-Ribose 1-phosphate (R01863, EC 2.4.2.1). Catalysed by purine-nucleoside phosphorylase: mlr3159; purine-nucleoside phosphorylase: mll0765; purine-nucleoside/S-methyl-5'-thioadenosine phosphorylase / adenosine deaminase: mlr2681.
Step 6: Hypoxanthine <=> Xanthine. Hypoxanthine + NAD+ + H2O <=> Xanthine + NADH + H+ (R01768, EC 1.17.1.4). Catalysed by xanthine dehydrogenase YagR molybdenum-binding subunit: mlr1927; xanthine dehydrogenase YagS FAD-binding subunit: mlr1926; xanthine dehydrogenase small subunit: xanthine dehydrogenase (mlr5134); xanthine dehydrogenase large subunit: xanthine dehydrogenase (mlr5135); xanthine dehydrogenase YagT iron-sulfur-binding subunit: mlr1925.
Step 7: Xanthine <=> Urate. Xanthine + NAD+ + H2O <=> Urate + NADH + H+ (R02103, EC 1.17.1.4). Catalysed by xanthine dehydrogenase YagR molybdenum-binding subunit: mlr1927; xanthine dehydrogenase YagS FAD-binding subunit: mlr1926; xanthine dehydrogenase small subunit: xanthine dehydrogenase; xanthine dehydrogenase large subunit: xanthine dehydrogenase; xanthine dehydrogenase YagT iron-sulfur-binding subunit: mlr1925.

## Reaction sequence 22
Step 1: IMP <=> Xanthosine 5'-phosphate. IMP + NAD+ + H2O <=> Xanthosine 5'-phosphate + NADH + H+ (R01130, EC 1.1.1.205). Catalysed by IMP dehydrogenase: mlr8350.
Step 2: Xanthosine 5'-phosphate <=> GMP. ATP + Xanthosine 5'-phosphate + Ammonia <=> AMP + Diphosphate + GMP (R01230, EC 6.3.5.2). Catalysed by GMP synthase (glutamine-hydrolysing): mll4216, mll8746, mlr6950. Alternatively: ATP + Xanthosine 5'-phosphate + L-Glutamine + H2O <=> AMP + Diphosphate + GMP + L-Glutamate (R01231, EC 6.3.5.2). Catalysed by GMP synthase (glutamine-hydrolysing): mll4216, mll8746, mlr6950.
Step 3: GMP <=> GDP. ATP + GMP <=> ADP + GDP (R00332, EC 2.7.4.8). Catalysed by guanylate kinase: mlr7857.
Step 4: GDP <=> GTP. ATP + GDP <=> ADP + GTP (R00330, EC 2.7.4.6). Catalysed by nucleoside-diphosphate kinase: mll7917.

## Reaction sequence 23
Step 1: UMP <=> UDP. ATP + UMP <=> ADP + UDP (R00158, EC 2.7.4.22). Catalysed by uridylate kinase: mll0643.
Step 2: UDP <=> UTP. ATP + UDP <=> ADP + UTP (R00156, EC 2.7.4.6). Catalysed by nucleoside-diphosphate kinase: mll7917.
Step 3: UTP <=> CTP. ATP + UTP + Ammonia <=> ADP + Orthophosphate + CTP (R00571, EC 6.3.4.2). Catalysed by CTP synthase: mll0606. Alternatively: ATP + UTP + L-Glutamine + H2O <=> ADP + Orthophosphate + CTP + L-Glutamate (R00573, EC 6.3.4.2). Catalysed by CTP synthase: mll0606.
Step 4: CTP <=> CDP. ATP + CDP <=> ADP + CTP (R00570, EC 2.7.4.6). Catalysed by nucleoside-diphosphate kinase: mll7917.

## Reaction sequence 24
Step 1: D-Glucuronate <=> D-Fructuronate (R01482, EC 5.3.1.12). Catalysed by glucuronate isomerase: hexuronic acid isomerase (mll4056).
Step 2: D-Fructuronate <=> D-Mannonate. D-Mannonate + NAD+ <=> D-Fructuronate + NADH + H+ (R02454, EC 1.1.1.57). Catalysed by fructuronate reductase: mlr1886, mlr4057.
Step 3: D-Mannonate <=> 2-Dehydro-3-deoxy-D-gluconate. D-Mannonate <=> 2-Dehydro-3-deoxy-D-gluconate + H2O (R05606, EC 4.2.1.8). Catalysed by mannonate dehydratase: mlr6866.
Step 4: 2-Dehydro-3-deoxy-D-gluconate <=> 2-Dehydro-3-deoxy-6-phospho-D-gluconate. ATP + 2-Dehydro-3-deoxy-D-gluconate <=> ADP + 2-Dehydro-3-deoxy-6-phospho-D-gluconate (R01541, EC 2.7.1.45). Catalysed by 2-dehydro-3-deoxygluconokinase: mlr1166.
Step 5: 2-Dehydro-3-deoxy-6-phospho-D-gluconate <=> Pyruvate + D-Glyceraldehyde 3-phosphate. 2-Dehydro-3-deoxy-6-phospho-D-gluconate <=> D-Glyceraldehyde 3-phosphate + Pyruvate (R05605, EC 4.1.2.14). Catalysed by 2-dehydro-3-deoxyphosphogluconate aldolase / (4S)-4-hydroxy-2-oxoglutarate aldolase: mlr2994.

## Reaction sequence 25
Step 1: Sedoheptulose 7-phosphate <=> D-glycero-beta-D-manno-Heptose 7-phosphate (R05645, EC 5.3.1.28). Catalysed by D-sedoheptulose 7-phosphate isomerase: mll2561.
Step 2: D-glycero-beta-D-manno-Heptose 7-phosphate <=> D-glycero-beta-D-manno-Heptose 1,7-bisphosphate. ATP + D-glycero-beta-D-manno-Heptose 7-phosphate <=> ADP + D-glycero-beta-D-manno-Heptose 1,7-bisphosphate (R05646, EC 2.7.1.167). Catalysed by D-beta-D-heptose 7-phosphate kinase / D-beta-D-heptose 1-phosphate adenosyltransferase: mll2562.
Step 3: D-glycero-beta-D-manno-Heptose 1,7-bisphosphate <=> D-glycero-beta-D-manno-Heptose 1-phosphate. D-glycero-beta-D-manno-Heptose 1,7-bisphosphate + H2O <=> D-glycero-beta-D-manno-Heptose 1-phosphate + Orthophosphate (R05647, EC 3.1.3.82). Catalysed by D-glycero-D-manno-heptose 1,7-bisphosphate phosphatase: mll2559.
Step 4: D-glycero-beta-D-manno-Heptose 1-phosphate <=> ADP-D-glycero-beta-D-manno-heptose. ATP + D-glycero-beta-D-manno-Heptose 1-phosphate <=> Diphosphate + ADP-D-glycero-beta-D-manno-heptose (R05644, EC 2.7.7.70). Catalysed by D-beta-D-heptose 7-phosphate kinase / D-beta-D-heptose 1-phosphate adenosyltransferase: mll2562.
Step 5: ADP-D-glycero-beta-D-manno-heptose <=> ADP-L-glycero-beta-D-manno-heptose (R05176, EC 5.1.3.20). Catalysed by ADP-L-glycero-D-manno-heptose 6-epimerase: mlr2565.

## Reaction sequence 26
Step 1: L-Histidine <=> Urocanate. L-Histidine <=> Urocanate + Ammonia (R01168, EC 4.3.1.3). Catalysed by histidine ammonia-lyase: mll0151, mll7124, mlr1730, histidine ammonia-lyase (mlr8321).
Step 2: Urocanate <=> 4-Imidazolone-5-propanoate. 4-Imidazolone-5-propanoate <=> Urocanate + H2O (R02914, EC 4.2.1.49). Catalysed by urocanate hydratase: urocanase (mlr8323).
Step 3: 4-Imidazolone-5-propanoate <=> N-Formimino-L-glutamate. 4-Imidazolone-5-propanoate + H2O <=> N-Formimino-L-glutamate (R02288, EC 3.5.2.7). Catalysed by imidazolonepropionase: imidazolone-5-propionate hydrolase (mlr8319), mlr9376.
Step 4: N-Formimino-L-glutamate <=> N-Formyl-L-glutamate. N-Formimino-L-glutamate + H2O <=> N-Formyl-L-glutamate + Ammonia (R02286, EC 3.5.3.13). Catalysed by formimidoylglutamate deiminase: mll8318.
Step 5: N-Formyl-L-glutamate <=> L-Glutamate. N-Formyl-L-glutamate + H2O <=> Formate + L-Glutamate (R00525, EC 3.5.1.68). Catalysed by N-formylglutamate deformylase: N-formylglutamate amidohydrolase (mlr8322).

## Reaction sequence 27
Step 1: L-Aspartate <=> Iminoaspartate. L-Aspartate + Oxygen <=> Iminoaspartate + Hydrogen peroxide (R00481, EC 1.4.3.16). Catalysed by L-aspartate oxidase: mll5834, mll9103.
Step 2: Iminoaspartate <=> Quinolinate. Quinolinate + 2 H2O + Orthophosphate <=> Iminoaspartate + Glycerone phosphate (R04292, EC 2.5.1.72). Catalysed by quinolinate synthase: mll5835, mll9104.
Step 3: Quinolinate <=> Nicotinate D-ribonucleotide. Nicotinate D-ribonucleotide + Diphosphate + CO2 <=> Quinolinate + 5-Phospho-alpha-D-ribose 1-diphosphate (R03348, EC 2.4.2.19). Catalysed by nicotinate-nucleotide pyrophosphorylase (carboxylating): mll5833, mll6272, mll9102.
Step 4: Nicotinate D-ribonucleotide <=> Deamino-NAD+. ATP + Nicotinate D-ribonucleotide <=> Diphosphate + Deamino-NAD+ (R03005, EC 2.7.7.18). Catalysed by nicotinate-nucleotide adenylyltransferase: mll4008.
Step 5: Deamino-NAD+ <=> NAD+. ATP + Deamino-NAD+ + Ammonia <=> AMP + Diphosphate + NAD+ (R00189, EC 6.3.1.5). Catalysed by NAD+ synthase: mll0818, mll6744.

## Reaction sequence 28
Step 1: L-Valine <=> 3-Methyl-2-oxobutanoic acid. Reaction R01214 (mll2664, mlr7635), as in step 5 of reaction sequence 5.
Step 2: 3-Methyl-2-oxobutanoic acid <=> 2-Dehydropantoate. 5,10-Methylenetetrahydrofolate + 3-Methyl-2-oxobutanoic acid + H2O <=> Tetrahydrofolate + 2-Dehydropantoate (R01226, EC 2.1.2.11). Catalysed by 3-methyl-2-oxobutanoate hydroxymethyltransferase: mll0197, mll1731, mlr7631.
Step 3: 2-Dehydropantoate <=> (R)-Pantoate. (R)-Pantoate + NADP+ <=> 2-Dehydropantoate + NADPH + H+ (R02472, EC 1.1.1.169). Catalysed by 2-dehydropantoate 2-reductase: mll4847, mll6982.
Step 4: New starting compound: L-Aspartate <=> beta-Alanine. L-Aspartate <=> beta-Alanine + CO2 (R00489, EC 4.1.1.11). Catalysed by aspartate 1-decarboxylase: mll5826, mll9093.
Step 5: (R)-Pantoate + beta-Alanine <=> Pantothenate. ATP + (R)-Pantoate + beta-Alanine <=> AMP + Diphosphate + Pantothenate (R02473, EC 6.3.2.1). Catalysed by pantoate--beta-alanine ligase: mll0196.

## Reaction sequence 29
Step 1: Pantothenate <=> D-4'-Phosphopantothenate. ATP + Pantothenate <=> ADP + D-4'-Phosphopantothenate (R03018, EC 2.7.1.33). Catalysed by type I pantothenate kinase: pantothenate kinase (mlr5019).
Step 2: D-4'-Phosphopantothenate <=> (R)-4'-Phosphopantothenoyl-L-cysteine. CTP + D-4'-Phosphopantothenate + L-Cysteine <=> CMP + Diphosphate + (R)-4'-Phosphopantothenoyl-L-cysteine (R04231, EC 6.3.2.5). Catalysed by phosphopantothenoylcysteine decarboxylase / phosphopantothenate---cysteine ligase: mlr3167.
Step 3: (R)-4'-Phosphopantothenoyl-L-cysteine <=> Pantetheine 4'-phosphate. (R)-4'-Phosphopantothenoyl-L-cysteine <=> Pantetheine 4'-phosphate + CO2 (R03269, EC 4.1.1.36). Catalysed by phosphopantothenoylcysteine decarboxylase / phosphopantothenate---cysteine ligase: mlr3167.
Step 4: Pantetheine 4'-phosphate <=> Dephospho-CoA. ATP + Pantetheine 4'-phosphate <=> Diphosphate + Dephospho-CoA (R03035, EC 2.7.7.3). Catalysed by pantetheine-phosphate adenylyltransferase: mll0730.
Step 5: Dephospho-CoA <=> CoA. ATP + Dephospho-CoA <=> ADP + CoA (R00130, EC 2.7.1.24). Catalysed by dephospho-CoA kinase: mlr4493.

## Reaction sequence 30
Step 1: Pimeloyl-[acyl-carrier protein] <=> 8-Amino-7-oxononanoate. Pimeloyl-[acyl-carrier protein] + L-Alanine <=> 8-Amino-7-oxononanoate + Acyl-carrier protein + CO2 (R10124, EC 2.3.1.47). Catalysed by 8-amino-7-oxononanoate synthase: 8-amino-7-oxononanoate synthase (mll5830), mll6006, mll9099.
Step 2: New starting compound: Pimeloyl-CoA <=> 8-Amino-7-oxononanoate. Pimeloyl-CoA + L-Alanine <=> 8-Amino-7-oxononanoate + CoA + CO2 (R03210, EC 2.3.1.47). Catalysed by 8-amino-7-oxononanoate synthase: 8-amino-7-oxononanoate synthase, mll6006, mll9099.
Step 3: 8-Amino-7-oxononanoate <=> 7,8-Diaminononanoate. S-Adenosyl-L-methionine + 8-Amino-7-oxononanoate <=> S-Adenosyl-4-methylthio-2-oxobutanoate + 7,8-Diaminononanoate (R03231, EC 2.6.1.62). Catalysed by adenosylmethionine---8-amino-7-oxononanoate aminotransferase: mll5828, mll9097.
Step 4: 7,8-Diaminononanoate <=> Dethiobiotin. ATP + 7,8-Diaminononanoate + CO2 <=> ADP + Orthophosphate + Dethiobiotin (R03182, EC 6.3.3.3). Catalysed by dethiobiotin synthetase: mll5829, mll6005, mll6270, mll9098.
Step 5: Dethiobiotin <=> Biotin. Dethiobiotin + Sulfur donor + 2 S-Adenosyl-L-methionine + 2 e- + 2 H+ <=> Biotin + 2 L-Methionine + 2 5'-Deoxyadenosine (R01078, EC 2.8.1.6). Catalysed by biotin synthase: mll5831, mll6007, mll9100.

This pathway is Metabolic pathways - Mesorhizobium japonicum MAFF 303099.
KEGG pathway mlo01100
